Path2Models BMID000000140717: Valine, leucine and isoleucine biosynthesis
Organism: Desulfotalea psychrophila (strain LSv54 / DSM 12343)
24 reactions and 24 genes.
The model assigns no subsystems; reactions are grouped by the KEGG pathway of their KEGG reaction, so a group may be only a fragment of its pathway. Arrows are two-way because the pipeline did not curate directions.

1. R03898 (MNXR15483_i), EC 4.2.1.35
   H2O + citraconate(2-) <-> D-erythro-3-methylmalate(2-)  (intracellular)
   Genes: DP1957 or DP1958
   KEGG R03898

2. (2R,3S)-3-methylmalate:NAD+ oxidoreductase (MNXR14719_i), EC 1.1.1.85, 1.1.1.n5
   NADH(2-) + CO(2) + 2-oxobutanoate <-> D-erythro-3-methylmalate(2-) + NAD(+)  (intracellular)
   Genes: DP1284
   KEGG R00994

3. 3-Isopropylmalate:NAD+ oxidoreductase (MNXR3132_i), EC 1.1.1.85
   H(+) + NADH(2-) + (2S)-2-isopropyl-3-oxosuccinate(2-) <-> NAD(+) + (2R,3S)-3-isopropylmalate(2-)  (intracellular)
   Genes: DP1284
   KEGG R04426

4. 3-Isopropylmalate hydro-lyase (MNXR3133_i), EC 4.2.1.33
   (2R,3S)-3-isopropylmalate(2-) <-> 2-isopropylmaleate(2-) + H2O  (intracellular)
   Genes: DP1957 or DP1958 or MetaCyc_GJW5_2021_MONOMER or MetaCyc_GJW5_2022_MONOMER
   KEGG R04001

5. 2-Isopropylmalate hydro-lyase (MNXR3134_i), EC 4.2.1.33
   (2S)-2-isopropylmalate(2-) <-> 2-isopropylmaleate(2-) + H2O  (intracellular)
   Genes: DP1957 or DP1958 or MetaCyc_GJW5_2021_MONOMER or MetaCyc_GJW5_2022_MONOMER
   KEGG R03968

6. L-leucine:NAD+ oxidoreductase (deaminating) (MNXR5732_i), EC 1.4.1.9
   H(+) + NADH(2-) + NH4(+) + 4-methyl-2-oxopentanoate <-> L-leucine zwitterion + H2O + NAD(+)  (intracellular)
   Genes: DP0085 or DP0192
   KEGG R01088

7. L-Leucine:2-oxoglutarate aminotransferase (MNXR31792_i), EC 2.6.1.42, 2.6.1.6, 2.6.1.67
   4-methyl-2-oxopentanoate + L-glutamate <-> L-leucine zwitterion + 2-oxoglutarate  (intracellular)
   Genes: DP0085 or DP0192 or MetaCyc_GJW5_195_MONOMER
   KEGG R01090

8. L-Valine:2-oxoglutarate aminotransferase (MNXR32586_i), EC 2.6.1.42, 2.6.1.6
   3-methyl-2-oxobutanoate + L-glutamate <-> L-valine zwitterion + 2-oxoglutarate  (intracellular)
   Genes: DP0085 or DP0192 or MetaCyc_GJW5_195_MONOMER
   KEGG R01214

9. L-Isoleucine:2-oxoglutarate aminotransferase (MNXR31743_i), EC 2.6.1.42, 2.6.1.67
   2-oxoglutarate + L-isoleucine zwitterion <-> (S)-3-methyl-2-oxovalerate + L-glutamate  (intracellular)
   Genes: DP0085 or DP0192 or MetaCyc_GJW5_195_MONOMER
   KEGG R02199

10. (R)-2,3-Dihydroxy-3-methylpentanoate hydro-lyase (MNXR1536_i), EC 4.2.1.9
   H2O + (S)-3-methyl-2-oxovalerate <-> (2R,3R)-2,3-dihydroxy-3-methylpentanoate  (intracellular)
   Genes: DP0894 or DP0895 or MetaCyc_GJW5_921_MONOMER or MetaCyc_GJW5_922_MONOMER
   KEGG R05070

11. (R)-2,3-Dihydroxy-3-methylpentanoate:NADP+ oxidoreductase (isomerizing) (MNXR15892_i), EC 1.1.1.86
   H(+) + (R)-3-hydroxy-3-methyl-2-oxopentanoate + NADPH <-> (2R,3R)-2,3-dihydroxy-3-methylpentanoate + NADP(+)  (intracellular)
   Genes: DP0726 or DP0727
   KEGG R05068

12. (R)-2,3-Dihydroxy-3-methylbutanoate:NADP+ oxidoreductase (isomerizing) (MNXR15675_i), EC 1.1.1.86
   H(+) + 3-hydroxy-3-methyl-2-oxobutanoate + NADPH <-> NADP(+) + 2,3-dihydroxy-3-methylbutanoate  (intracellular)
   Genes: DP0726 or DP0727
   KEGG R04440

13. 2,3-Dihydroxy-3-methylbutanoate hydro-lyase (MNXR1535_i), EC 4.2.1.9
   2,3-dihydroxy-3-methylbutanoate <-> H2O + 3-methyl-2-oxobutanoate  (intracellular)
   Genes: DP0894 or DP0895 or MetaCyc_GJW5_921_MONOMER or MetaCyc_GJW5_922_MONOMER
   KEGG R01209, R04441

14. acetyl-CoA:3-methyl-2-oxobutanoate C-acetyltransferase (thioester-hydrolysing, carboxymethyl-forming) (MNXR3135_i), EC 2.3.3.13, 4.1.3.12
   H2O + acetyl-CoA(4-) + 3-methyl-2-oxobutanoate <-> H(+) + CoA + (2S)-2-isopropylmalate(2-)  (intracellular)
   Genes: DP0660 or DP2768 or MetaCyc_GJW5_2851_MONOMER
   KEGG R01213

15. L-Valine:pyruvate aminotransferase (MNXR5342_i), EC 2.6.1.66
   3-methyl-2-oxobutanoate + L-alanine zwitterion <-> L-valine zwitterion + pyruvate  (intracellular)
   Genes: DP0085 or DP0192
   KEGG R01215

16. pyruvate:2-oxobutanoate acetaldehydetransferase (decarboxylating) (MNXR385_i), EC 2.2.1.6, 4.1.3.18
   H(+) + 2-oxobutanoate + pyruvate <-> (S)-2-hydroxy-2-ethyl-3-oxobutanoate + CO(2)  (intracellular)
   Genes: DP2769 or DP2770 or MetaCyc_GJW5_1307_MONOMER or MetaCyc_GJW5_2853_MONOMER
   KEGG R08648

17. (S)-2-Aceto-2-hydroxybutanoate:NADP+ oxidoreductase (isomerizing) (MNXR15893_i), EC 1.1.1.86, 5.4.99.3
   (S)-2-hydroxy-2-ethyl-3-oxobutanoate <-> (R)-3-hydroxy-3-methyl-2-oxopentanoate  (intracellular)
   Genes: DP0726 or DP0727
   KEGG R05069

18. pyruvate:pyruvate acetaldehydetransferase (decarboxylating) (MNXR392_i), EC 2.2.1.6, 4.1.3.18
   H(+) + 2 pyruvate <-> CO(2) + 2-acetyllactate  (intracellular)
   Genes: DP2769 or DP2770 or MetaCyc_GJW5_1307_MONOMER or MetaCyc_GJW5_2853_MONOMER
   KEGG R00006, R00226

19. 2-Acetolactate methylmutase (MNXR6714_i), EC 1.1.1.86, 5.4.99.3
   3-hydroxy-3-methyl-2-oxobutanoate <-> 2-acetyllactate  (intracellular)
   Genes: DP0726 or DP0727
   KEGG R03052, R05071

20. R01652 (MNXR3962_i), EC 1.1.1.85
   H(+) + (2S)-2-isopropyl-3-oxosuccinate(2-) <-> CO(2) + 4-methyl-2-oxopentanoate  (intracellular)
   Genes: DP1284
   KEGG R01652

21. L-Valine:NAD+ oxidoreductase(deaminating) (MNXR14818_i), EC 1.4.1.23, 1.4.1.9
   H(+) + NADH(2-) + NH4(+) + 3-methyl-2-oxobutanoate <-> L-valine zwitterion + H2O + NAD(+)  (intracellular)
   Genes: DP0085 or DP0192
   KEGG R01434

22. L-Isoleucine:NAD+ oxidoreductase(deaminating) (MNXR14982_i), EC 1.4.1.9
   H2O + L-isoleucine zwitterion + NAD(+) <-> H(+) + NADH(2-) + NH4(+) + (S)-3-methyl-2-oxovalerate  (intracellular)
   Genes: DP0085 or DP0192
   KEGG R02196

23. L-threonine ammonia-lyase (2-oxobutanoate-forming) (MNXR5058_i), EC 4.3.1.19
   NH4(+) + 2-oxobutanoate <-> L-threonine zwitterion  (intracellular)
   Genes: DP0889 or MetaCyc_GJW5_2252_MONOMER or MetaCyc_GJW5_916_MONOMER
   KEGG R00996

24. (R)-2-Methylmalate hydro-lyase (MNXR7636_i), EC 4.2.1.35
   H2O + citraconate(2-) <-> D-citramalate(2-)  (intracellular)
   Genes: DP1957 or DP1958
   KEGG R03896

Genes: DP0889, MetaCyc_GJW5_2252_MONOMER, MetaCyc_GJW5_916_MONOMER, DP0085, DP0192, MetaCyc_GJW5_195_MONOMER, DP1957, DP1958, DP1284, DP0726, DP0727, MetaCyc_GJW5_2021_MONOMER, MetaCyc_GJW5_2022_MONOMER, DP0660, DP2768, MetaCyc_GJW5_2851_MONOMER, DP0894, DP0895, MetaCyc_GJW5_921_MONOMER, MetaCyc_GJW5_922_MONOMER, DP2769, DP2770, MetaCyc_GJW5_1307_MONOMER, MetaCyc_GJW5_2853_MONOMER